Pathway: Quorum sensing - Candidatus Carsonella ruddii HC
KEGG pathway crh02024
Organism: Candidatus Carsonella ruddii HC (Prokaryotes > Bacteria > other Gammaproteobacteria > Carsonella)
The steps and any description are KEGG's general ones. This genome's genes are matched to them by orthology.
Class: Cellular Processes > Cellular community - prokaryotes

Quorum sensing (QS) is a regulatory system that allows bacteria to share information about cell density and adjust gene expression accordingly. All QS bacteria produce and release chemical signal molecules called autoinducers (AIs) that increase in concentration as a function of cell density. The most commonly studied AIs belong to one of the following three categories: acylated homoserine lactones, also referred to as AI-1, used by Gram-negative bacteria; peptide signals, used by Gram-positive bacteria; and AI-2, used by both Gram-negative and Gram-positive bacteria. QS can be divided into at least 4 steps: production of AIs by the bacterial cell; release of AIs, either actively or passively, into the surrounding environment; recognition of AIs by specific receptors; and leading to changes in gene regulation once they exceed a threshold concentration. The processes controlled by QS include virulence, competence, conjugation, antibiotic production, motility, sporulation, and biofilm formation.

Genes
* aroH (A353_0125): 3-deoxy-7-phosphoheptulonate synthase [K01626; EC 2.5.1.54]
* trpE (A353_046): anthranilate synthase component I [K01657; EC 4.1.3.27]
* trpG (A353_047): anthranilate synthase component II [K01658; EC 4.1.3.27]
